E. coli iJR904 (bioasp/meneco-pp): Transport, Outer Membrane
Organism: an organism or community that the file does not name
34 reactions.
The model file names no subsystems; reactions are grouped by the subsystem or pathway that their identifiers have in BiGG, VMH, KEGG or MetaCyc, so a group may be only a fragment of its pathway.

1. N-acetylneuraminate transport via diffusion (extracellular to periplasm) (ACNAMtex)
   N-Acetylneuraminate [extraorganism] <=> N-Acetylneuraminate [periplasm]

2. Adenosine transport via diffusion (extracellular to periplasm) (ADNtex)
   Adenosine [extraorganism] <=> Adenosine [periplasm]

3. Adenosylcobalimin transport via ton system (extermal) (ADOCBLtonex)
   Adenosylcobalamin [extraorganism] + H+ [periplasm] => H+ [cytosol] + Adenosylcobalamin [periplasm]

4. Aerobactin secretion (to extracellular) (ARBTNtex)
   Aerobactin minus Fe3 [periplasm] + H+ [periplasm] => H+ [cytosol] + Aerobactin minus Fe3 [extraorganism]

5. Aerobactin transport via ton system (extracellular) (ARBTNtonex)
   arbtn-fe3 [extraorganism] + H+ [periplasm] => H+ [cytosol] + arbtn-fe3 [periplasm]

6. Cobinamide transport via ton system (extermal) (CBItonex)
   Cobinamide [extraorganism] + H+ [periplasm] => H+ [cytosol] + Cobinamide [periplasm]

7. Cob(1)alamin transport via ton system (extermal) (CBL1tonex)
   Cob(I)alamin [extraorganism] + H+ [periplasm] => Cob(I)alamin [periplasm] + H+ [cytosol]

8. Coprogen transport via ton system (extracellular) (CPGNtonex)
   Coprogen [extraorganism] + H+ [periplasm] => H+ [cytosol] + Coprogen [periplasm]

9. Copper transport out via proton antiport (CUt3)
   Cu+ [cytosol] + H+ [extraorganism] => H+ [cytosol] + Cu+ [extraorganism]

10. Deoxyadenosine transport via diffusion (extracellular to periplasm) (DADNtex)
   dad-2 [extraorganism] <=> dad-2 [periplasm]

11. Deoxycytidine transport via diffusion (extracellular to periplasm) (DCYTtex)
   Deoxycytidine [extraorganism] <=> Deoxycytidine [periplasm]

12. Fatty acid (dodecanoate) transport via facilitated irreversible diffusion (extracellular to periplasm) (DDCAtexi)
   Dodecanoate (n-C12:0) [extraorganism] => Dodecanoate (n-C12:0) [periplasm]

13. Deoxyuridine transport via diffusion (extracellular to periplasm) (DURItex)
   Deoxyuridine [extraorganism] <=> Deoxyuridine [periplasm]

14. Ferric-dicitrate transport via ton system (extracellular) (FE3DCITtonex)
   Fe(III)dicitrate [extraorganism] + H+ [periplasm] => Fe(III)dicitrate [periplasm] + H+ [cytosol]

15. Fe(III)hydroxamine transport via ton system (extracellular) (FE3HOXtonex)
   Fe(III)hydroxamate [extraorganism] + H+ [periplasm] => H+ [cytosol] + Fe(III)hydroxamate [periplasm]

16. Ferrichrome transport via ton system (extracellular) (FECRMtonex)
   Ferrichrome [extraorganism] + H+ [periplasm] => H+ [cytosol] + Ferrichrome [periplasm]

17. Fe-enterobactin transport via ton system (extracellular) (FEENTERtonex)
   Fe-enterobactin [extraorganism] + H+ [periplasm] => H+ [cytosol] + Fe-enterobactin [periplasm]

18. Ferroxamine transport via ton system (extracellular) (FEOXAMtonex)
   Generic ferrioxamine-Fe-III [extraorganism] + H+ [periplasm] => H+ [cytosol] + Generic ferrioxamine-Fe-III [periplasm]

19. Guanine transport via diffusion (extracellular to periplasm) (GUAtex)
   Guanine [extraorganism] <=> Guanine [periplasm]

20. Hexadecanoate transport via facilitated irreversible diffusion (extracellular to periplasm) (HDCAtexi)
   Hexadecanoate (n-C16:0) [extraorganism] => Hexadecanoate (n-C16:0) [periplasm]

21. Hexadecenoate transport via facilitated irreversible diffusion (extracellular to periplasm) (HDCEAtexi)
   Hexadecenoate (n-C16:1) [extraorganism] => Hexadecenoate (n-C16:1) [periplasm]

22. Inosine transport via diffusion (extracellular to periplasm) (INStex)
   Inosine [extraorganism] <=> Inosine [periplasm]

23. KDO(2)-lipid IV A transport via vector (periplasm to extracellular) (K2L4Atex)
   KDO(2)-lipid IV(A) [periplasm] => KDO(2)-lipid IV(A) [extraorganism]

24. Maltohexaose transport via diffusion (extracellular to periplasm) irreversible (MALTHXtexi)
   Maltohexaose [extraorganism] => Maltohexaose [periplasm]

25. MaltopentaoseMaltotriose transport via diffusion (extracellular to periplasm) irreversible (MALTPTtexi)
   Maltopentaose [extraorganism] => Maltopentaose [periplasm]

26. Maltotriose transport via diffusion (extracellular to periplasm) irreversible (MALTTRtexi)
   Maltotriose C18H32O16 [extraorganism] => Maltotriose C18H32O16 [periplasm]

27. MaltotetraoseMaltotriose transport via diffusion (extracellular to periplasm) irreversible (MALTTTRtexi)
   Maltotetraose [extraorganism] => Maltotetraose [periplasm]

28. MaltoseMaltotriose transport via diffusion (extracellular to periplasm) irreversible (MALTtexi)
   Maltose C12H22O11 [extraorganism] => Maltose C12H22O11 [periplasm]

29. Myo-inositol phosphate transport via diffusion (extracellular to periplasm) (MINOHPtexi)
   Myo-Inositol hexakisphosphate [extraorganism] => Myo-Inositol hexakisphosphate [periplasm]

30. Octadecanoate transport via facilitated irreversible diffusion (extracellular to periplasm) (OCDCAtexi)
   Octadecanoate (n-C18:0) [extraorganism] => Octadecanoate (n-C18:0) [periplasm]

31. Octadecenoate (n-C18:1) transport via facilitated irreversible diffusion (extracellular to periplasm) (OCDCEAtexi)
   Octadecenoate (n-C18:1) [extraorganism] => Octadecenoate (n-C18:1) [periplasm]

32. Protoheme transport irreversible out via diffusion (periplasm to extracellular) (PHEMEtiex)
   Protoheme C34H30FeN4O4 [periplasm] => Protoheme C34H30FeN4O4 [extraorganism]

33. Tetradecanoate transport via facilitated irreversible diffusion (extracellular to periplasm) (TTDCAtexi)
   Tetradecanoate (n-C14:0) [extraorganism] => Tetradecanoate (n-C14:0) [periplasm]

34. Uridine transport via diffusion (extracellular to periplasm) (URItex)
   Uridine [extraorganism] <=> Uridine [periplasm]